AGORA2 Escherichia coli EC4439: Terpenoid backbone biosynthesis
Organism: Escherichia coli EC4439
20 reactions and 17 genes.

1. 1-deoxy-D-xylulose 5-phosphate synthase, EC 4.1.3.37
   Glyceraldehyde 3-phosphate + proton + Pyruvate => Carbon dioxide + 1-deoxy-D-xylulose 5-phosphate  (cytosol)
   Genes: 1005531.3.453.peg
   MetaNetX MNXR55306

2. 1-deoxy-D-xylulose reductoisomerase, reversible, EC 1.1.1.267
   1-deoxy-D-xylulose 5-phosphate + proton + Nicotinamide adenine dinucleotide phosphate - reduced <=> 2-C-methyl-D-erythritol 4-phosphate + Nicotinamide adenine dinucleotide phosphate  (cytosol)
   Genes: ECEC4439_RS24590 or WP_000811924.1
   MetaNetX MNXR1818

3. 2-C-methyl-D-erythritol 4-phosphate cytidylyltransferase, EC 2.7.7.60
   2-C-methyl-D-erythritol 4-phosphate + CTP + proton => 4-(cytidine 5-diphospho)-2-C-methyl-D-erythritol + Diphosphate  (cytosol)
   Genes: ECEC4439_RS09140 or WP_000246158.1
   MetaNetX MNXR69431

4. 4-(cytidine 5-diphospho)-2-C-methyl-D-erythritol kinase, EC 2.7.1.148
   4-(cytidine 5-diphospho)-2-C-methyl-D-erythritol + ATP => 2-phospho-4-(cytidine 5-diphospho)-2-C-methyl-D-erythritol + ADP + proton  (cytosol)
   Genes: ECEC4439_RS17800
   MetaNetX MNXR1102

5. 2-C-methyl-D-erythritol 2,4-cyclodiphosphate synthase, EC 4.6.1.12
   2-phospho-4-(cytidine 5-diphospho)-2-C-methyl-D-erythritol => 2-C-methyl-D-erythritol 2,4-cyclodiphosphate + CMP  (cytosol)
   Genes: ECEC4439_RS09145 or WP_001219242.1
   MetaNetX MNXR3474

6. 2C-methyl-D-erythritol 2,4 cyclodiphosphate dehydratase, EC 1.17.7.1
   2-C-methyl-D-erythritol 2,4-cyclodiphosphate + Nicotinamide adenine dinucleotide - reduced => 1-hydroxy-2-methyl-2-(E)-butenyl 4-diphosphate + Water + Nicotinamide adenine dinucleotide  (cytosol)
   Genes: ECEC4439_RS10130
   MetaNetX MNXR55700

7. 1-hydroxy-2-methyl-2-(E)-butenyl 4-diphosphate reductase (dmpp), EC 1.17.1.2
   1-hydroxy-2-methyl-2-(E)-butenyl 4-diphosphate + proton + Nicotinamide adenine dinucleotide - reduced => Dimethylallyl diphosphate + Water + Nicotinamide adenine dinucleotide  (cytosol)
   Genes: WP_001166395.1 or ECEC4439_RS25285
   MetaNetX MNXR68731

8. Dimethylallyl-diphosphate:aspulvinone-E dimethylallyltransferase
   Aspulvinone E + 2 Dimethylallyl diphosphate <=> Aspulvinone H + 2 Diphosphate  (cytosol)
   Genes: ECEC4439_RS02520

9. 4-hydroxy-3-methylbut-2-enyl diphosphate reductase (NADP), reversible, EC 1.17.1.2
   1-hydroxy-2-methyl-2-(E)-butenyl 4-diphosphate + proton + Nicotinamide adenine dinucleotide phosphate - reduced <=> Dimethylallyl diphosphate + Water + Nicotinamide adenine dinucleotide phosphate  (cytosol)
   Genes: WP_001166395.1 or ECEC4439_RS25285
   MetaNetX MNXR71767

10. dimethylallyl-diphosphate:leachianone-G 2-dimethylallyltransferase
   Dimethylallyl diphosphate + Leachianone G <=> Diphosphate + Sophoraflavanone G  (cytosol)
   Genes: ECEC4439_RS01805

11. dimethylallyl-diphosphate:naringenin 8-dimethylallyltransferase
   Dimethylallyl diphosphate + Naringenin <=> Flavaprenin + Diphosphate  (cytosol)
   Genes: ECEC4439_RS03085

12. 1-hydroxy-2-methyl-2-(E)-butenyl 4-diphosphate reductase (ipdp), EC 1.17.1.2
   1-hydroxy-2-methyl-2-(E)-butenyl 4-diphosphate + proton + Nicotinamide adenine dinucleotide - reduced => Water + Isopentenyl diphosphate + Nicotinamide adenine dinucleotide  (cytosol)
   Genes: WP_001166395.1 or ECEC4439_RS25285
   MetaNetX MNXR55660

13. geranylgeranyltranstransferase, EC 2.5.1.81
   2-trans,6-trans,10-trans-geranylgeranyl diphosphate(3-) + Isopentenyl diphosphate => all-trans-Pentaprenyl diphosphate + Diphosphate  (cytosol)
   Genes: ECEC4439_RS06910 or WP_001047341.1
   MetaNetX MNXR71442

14. trans-pentaprenyltranstransferase, EC 2.5.1.90
   Isopentenyl diphosphate + all-trans-Pentaprenyl diphosphate => all-trans-Hexaprenyl diphosphate + Diphosphate  (cytosol)
   Genes: ECEC4439_RS06910 or WP_001047341.1
   MetaNetX MNXR74519

15. trans-hexaprenyltranstransferase, EC 2.5.1.30
   all-trans-Hexaprenyl diphosphate + Isopentenyl diphosphate => all-trans-Heptaprenyl diphosphate + Diphosphate  (cytosol)
   Genes: WP_001047341.1 or ECEC4439_RS06910
   MetaNetX MNXR69238

16. all-trans-Heptaprenyltransferase, EC 2.5.1.90
   all-trans-Heptaprenyl diphosphate + Isopentenyl diphosphate => all-trans-Octaprenyl diphosphate + Diphosphate  (cytosol)
   Genes: WP_001047341.1 or ECEC4439_RS06910
   MetaNetX MNXR74518

17. prenyl transferase, EC 2.5.1.30
   Farnesyl diphosphate + 4 Isopentenyl diphosphate => all-trans-Heptaprenyl diphosphate + 4 Diphosphate  (cytosol)

18. isopentenyl-diphosphateNAD(P)+ oxidoreductase, EC 1.17.1.2
   1-hydroxy-2-methyl-2-(E)-butenyl 4-diphosphate + proton + Nicotinamide adenine dinucleotide phosphate - reduced => Water + Isopentenyl diphosphate + Nicotinamide adenine dinucleotide phosphate  (cytosol)
   Genes: ECEC4439_RS25285 or WP_001166395.1
   MetaNetX MNXR57060

19. S-prenyl-L-cysteine:oxygen oxidoreductase
   Water + O2 + Prenyl-L-cysteine => L-cysteine + Hydrogen peroxide + Prenal  (cytosol)
   Genes: WP_001301936.1

20. solanesyl-diphosphate:4-hydroxybenzoate nonaprenyltransferase
   4-hydroxybenzoate + all-trans-Nonaprenyl diphosphate; solanesyl diphosphate <=> Nonaprenyl-4-hydroxybenzoate + Diphosphate  (cytosol)
   Genes: ECEC4439_RS02520

Genes: ECEC4439_RS17800, ECEC4439_RS02520, WP_001166395.1, ECEC4439_RS25285, ECEC4439_RS24590, WP_000811924.1, 1005531.3.453.peg, ECEC4439_RS06910, WP_001047341.1, ECEC4439_RS01805, ECEC4439_RS10130, ECEC4439_RS09145, WP_001219242.1, ECEC4439_RS09140, WP_000246158.1, ECEC4439_RS03085, WP_001301936.1